One subsystem of PSTv5 (gregmedlock/psy_recon), a genome-scale metabolic model of an organism or community that the file does not name: 6 reactions and 5 genes.
The model file names no subsystems; reactions are grouped by the subsystem or pathway that their identifiers have in BiGG, VMH, KEGG or MetaCyc, so a group may be only a fragment of its pathway.

- L-Tyrosine + 2-Oxoglutarate ⇌ p-hydroxyphenylpyruvate + L-Glutamate in the cytosol. L-Tyrosine:2-oxoglutarate aminotransferase (EC 2.6.1.1, 2.6.1.5, 2.6.1.57), encoded by PSPTO_5339.
- p-hydroxyphenylpyruvate + O2 ⇌ CO2 + Homogentisate in the cytosol. 4-Hydroxyphenylpyruvate:oxygen oxidoreductase (hydroxylating,decarboxylating) (EC 1.13.11.27), encoded by PSPTO_2346.
- Chorismate → 4-Hydroxybenzoate + Pyruvate in the cytosol. chorismate pyruvate-lyase (4-hydroxybenzoate-forming) (EC 4.1.3.40), encoded by PSPTO_5475.
- Solanesyl diphosphate + 4-Hydroxybenzoate ⇌ Nonaprenyl-4-hydroxybenzoate + PPi + H+ in the cytosol. solanesyl-diphosphate:4-hydroxybenzoate nonaprenyltransferase (EC 2.5.1.39), encoded by PSPTO_5476.
- Farnesylfarnesylgeraniol + 4-Hydroxybenzoate → 3-Octaprenyl-4-hydroxybenzoate + PPi + H+ in the cytosol. all-trans-octaprenyl-diphosphate:4-hydroxybenzoate 3-octaprenyltransferase (EC 2.5.1.-, 2.5.1.39), encoded by PSPTO_5476.
- Succinylbenzoate + ATP + CoA → Succinylbenzoyl-CoA + PPi + AMP + H+ in the cytosol. O-Succinylbenzoate:CoA ligase (AMP-forming) (EC 6.2.1.26), encoded by PSPTO_4097.

Subsystem: Ubiquinone and other terpenoid-quinone biosynthesis